Pantothenate and CoA biosynthesis in Lactobacillus rhamnosus ATCC 8530
Subsystem of Path2Models BMID000000142550, a genome-scale metabolic model of Lactobacillus rhamnosus ATCC 8530. It holds 12 reactions and 7 genes.
The model assigns no subsystems; reactions are grouped by the KEGG pathway of their KEGG reaction, so a group may be only a fragment of its pathway. Arrows are two-way because the pipeline did not curate directions.

reaction | equation | compartment | EC | gene rule | PMID
L-Valine:2-oxoglutarate aminotransferase | 3-methyl-2-oxobutanoate + L-glutamate ⇌ L-valine zwitterion + 2-oxoglutarate | intracellular | 2.6.1.42, 2.6.1.6 | LRHK_2025 | -
pyruvate:pyruvate acetaldehydetransferase (decarboxylating) | H(+) + 2 pyruvate ⇌ CO(2) + 2-acetyllactate | intracellular | 2.2.1.6, 4.1.3.18 | LRHK_1881 | -
N-[(R)-4'-Phosphopantothenoyl]-L-cysteine carboxy-lyase | H(+) + N-[(R)-4-phosphonatopantothenoyl]-L-cysteinate ⇌ CO(2) + D-pantetheine 4'-phosphate | intracellular | 4.1.1.36 | LRHK_1643 | -
ATP:pantothenate 4'-phosphotransferase | H(+) + D-pantetheine 4'-phosphate + ADP ⇌ pantetheine + ATP | intracellular | 2.7.1.33, 2.7.1.34 | LRHK_1962 | -
ATP:pantetheine-4'-phosphate adenylyltransferase | H(+) + ATP + D-pantetheine 4'-phosphate ⇌ diphosphate(3-) + 3'-dephospho-CoA(2-) | intracellular | 2.7.7.3 | LRHK_1324 | -
ATP:dephospho-CoA 3'-phosphotransferase | H(+) + CoA + ADP ⇌ ATP + 3'-dephospho-CoA(2-) | intracellular | 2.7.1.24 | LRHK_1727 | -
Dephospho-CoA nucleotidohydrolase | H2O + 3'-dephospho-CoA(2-) ⇌ 2 H(+) + AMP + D-pantetheine 4'-phosphate | intracellular | 3.6.1.9 | LRHK_1324 | -
(R)-4'-Phosphopantothenate:L-cysteine ligase | H(+) + diphosphate(3-) + AMP + N-[(R)-4-phosphonatopantothenoyl]-L-cysteinate ⇌ ATP + (R)-4'-phosphopantothenate + L-cysteine zwitterion | intracellular | 6.3.2.5 | LRHK_1643 | -
(R)-4'-Phosphopantothenate:L-cysteine ligase | (R)-4'-phosphopantothenate + L-cysteine zwitterion + CTP(3-) ⇌ H(+) + diphosphate(3-) + CMP + N-[(R)-4-phosphonatopantothenoyl]-L-cysteinate | intracellular | 6.3.2.5 | LRHK_1643 | -
ATP:pantothenate 4'-phosphotransferase | H(+) + N-[(R)-4-phosphonatopantothenoyl]-L-cysteinate + ADP ⇌ ATP + N-[(R)-pantothenoyl]-L-cysteinate | intracellular | 2.7.1.33 | LRHK_1962 | -
ATP:pantothenate 4'-phosphotransferase | H(+) + (R)-4'-phosphopantothenate + ADP ⇌ ATP + (R)-pantothenate | intracellular | 2.7.1.33 | LRHK_1962 | -
CoA:apo-[acyl-carrier-protein] pantetheinephosphotransferase | CoA + apo-[acyl-carrier protein] ⇌ adenosine 3',5'-bisphosphate + holo-[acyl-carrier protein] | intracellular | 2.7.8.-, 2.7.8.7 | LRHK_2562 | -

Genes: LRHK_2025, LRHK_1881, LRHK_1727, LRHK_2562, LRHK_1962, LRHK_1643, LRHK_1324